A KEGG organism pathway
Organism: Legionella waltersii (Prokaryotes > Bacteria > other Gammaproteobacteria > Legionella)
Derived from the reference map by orthology, which does not show that the pathway is active here.

Reactions:
  Hydrogen sulfide => L-Cysteine. O-Acetyl-L-serine + Hydrogen sulfide <=> L-Cysteine + Acetate (R00897, EC 2.5.1.47). Catalysed by cysteine synthase: cbs (SAMEA4504053_3463).

This pathway is Sulfur cycle - Legionella waltersii.
KEGG pathway lwa01320
Class: Pathway map

Sulfur is one of the six most common chemical elements CHNOPS that constitute living organisms. This map shows a biogeochemical cycle of sulfur compounds and how different microorganisms are responsible for chemical transformations under different environments including atmospheric, hydrospheric and lithospheric environments. Details of chemical reactions and responsible enzymes are shown in map00920 for Sulfur metabolism. Here chemical transformations are represented by KEGG modules, including sulfur reduction from elemental sulfur to hydrogen sulfide by sulfur-reducing bacteria and archaea, sulfide oxidation from hydrogen sulfide to elemental sulfur by sulfur-oxidizing phototrophs, sulfur oxidataion from thiosulfate to sulfate by sulfur-oxidizing chemotrophs, dissimilatory sulfate reduction by sulfate-reducing bacteria and archaea, and assimilatory sulfate reduction by both prokaryotes and eukaryotes excluding animals.
